KBase model GCF_000005845.2: Taurine and hypotaurine metabolism
Organism: Escherichia coli str. K-12 substr. MG1655
3 reactions and 4 genes.
The model file names no subsystems; reactions are grouped by the subsystem or pathway that their identifiers have in BiGG, VMH, KEGG or MetaCyc, so a group may be only a fragment of its pathway.

1. ATP:acetate phosphotransferase (rxn00225_c0), EC 2.7.2.1, 2.7.2.15
   ATP + Acetate <=> ADP + Acetylphosphate  (cytosol)
   Genes: tdcD and ackA
   KEGG R00315

2. acetyl-CoA:phosphate acetyltransferase (rxn00173_c0), EC 2.3.1.8
   Phosphate + Acetyl-CoA <=> CoA + Acetylphosphate  (cytosol)
   Genes: pta
   KEGG R00230

3. Taurine, 2-oxoglutarate:O2 oxidoreductase (sulfite-forming) (rxn03630_c0), EC 1.14.11.17
   O2 + 2-Oxoglutarate + Taurine => CO2 + Succinate + Sulfite + Aminoacetaldehyde  (cytosol)
   Genes: tauD
   KEGG R05320

Genes: tdcD, ackA, pta, tauD